Transport, Inner Membrane in Dyella thiooxydans
Subsystem of KBase model GCF_001641285.1, a genome-scale metabolic model of Dyella thiooxydans. It holds 20 reactions and 7 genes.
The model file names no subsystems; reactions are grouped by the subsystem or pathway that their identifiers have in BiGG, VMH, KEGG or MetaCyc, so a group may be only a fragment of its pathway.

reaction | equation | compartment | EC | gene rule | PMID
Cob(1)alamin transport via ABC system | H2O [cytosol] + ATP [cytosol] + Cbl [extracellular space] → ADP [cytosol] + Phosphate [cytosol] + H+ [cytosol] + Cbl [cytosol] | several | 3.6.3.33 | ATSB10_RS13845 | -
Lysine/Cadaverine antiporter | L-Lysine [extracellular space] + H+ [extracellular space] + Cadaverine [cytosol] ⇌ L-Lysine [cytosol] + H+ [cytosol] + Cadaverine [extracellular space] | several | - | ATSB10_RS07560 | -
D-glucosamine transport via PEP:Pyr PTS | Phosphoenolpyruvate [cytosol] + GLUM [extracellular space] ⇌ Pyruvate [cytosol] + D-Glucosamine phosphate [cytosol] | several | - | ATSB10_RS18725 | -
D-fructose transport via PEP:Pyr PTS | Phosphoenolpyruvate [cytosol] + D-Fructose [extracellular space] ⇌ Pyruvate [cytosol] + D-fructose-1-phosphate [cytosol] | several | - | ATSB10_RS18725 | -
mannitol transport via PEP:Pyr PTS | Phosphoenolpyruvate [cytosol] + D-Mannitol [extracellular space] ⇌ Pyruvate [cytosol] + D-mannitol-1-phosphate [cytosol] | several | - | ATSB10_RS18725 | -
maltose transport via PEP:Pyr PTS | Phosphoenolpyruvate [cytosol] + Maltose [extracellular space] ⇌ Pyruvate [cytosol] + maltose-6-phosphate [cytosol] | several | - | ATSB10_RS18725 | -
sucrose transport via PEP:Pyr PTS | Phosphoenolpyruvate [cytosol] + Sucrose [extracellular space] ⇌ Pyruvate [cytosol] + 6-Phosphosucrose [cytosol] | several | - | ATSB10_RS18725 | -
Galactitol transport via PEP:Pyr PTS | Phosphoenolpyruvate [cytosol] + Dulcose [extracellular space] ⇌ Pyruvate [cytosol] + Galactitol 1-phosphate [cytosol] | several | - | ATSB10_RS18725 | -
N-Acetyl-D-glucosamine transport via PEP:Pyr PTS | Phosphoenolpyruvate [cytosol] + N-Acetyl-D-glucosamine [extracellular space] ⇌ Pyruvate [cytosol] + N-Acetyl-D-glucosamine 6-phosphate [cytosol] | several | - | ATSB10_RS18725 | -
arbutin transport via PEP:Pyr PTS | Phosphoenolpyruvate [cytosol] + Ursin [extracellular space] ⇌ Pyruvate [cytosol] + Arbutin-6P [cytosol] | several | - | ATSB10_RS18725 | -
D-sorbitol transport via PEP:Pyr PTS | Phosphoenolpyruvate [cytosol] + Sorbitol [extracellular space] ⇌ Pyruvate [cytosol] + Sorbitol 6-phosphate [cytosol] | several | - | ATSB10_RS18725 | -
D-mannose transport via PEP:Pyr PTS | Phosphoenolpyruvate [cytosol] + D-Mannose [extracellular space] ⇌ Pyruvate [cytosol] + D-mannose-6-phosphate [cytosol] | several | - | ATSB10_RS18725 | -
D-glucose transport via PEP:Pyr PTS | D-Glucose [extracellular space] + Phosphoenolpyruvate [cytosol] ⇌ Pyruvate [cytosol] + D-glucose-6-phosphate [cytosol] | several | - | ATSB10_RS18725 | -
trehalose transport via PEP:Pyr PTS | Phosphoenolpyruvate [cytosol] + TRHL [extracellular space] ⇌ Pyruvate [cytosol] + Trehalose 6-phosphate [cytosol] | several | - | ATSB10_RS18725 | -
ATP phosphohydrolase (glycerol-3-phosphate-importing) | H2O [cytosol] + ATP [cytosol] + Glycerol-3-phosphate [extracellular space] → ADP [cytosol] + Phosphate [cytosol] + H+ [cytosol] + Glycerol-3-phosphate [cytosol] | several | 3.6.3.20, 7.6.2.j | ATSB10_RS12680 | -
L-arabinose transport via proton symport | H+ [extracellular space] + L-Arabinose [extracellular space] ⇌ H+ [cytosol] + L-Arabinose [cytosol] | several | - | ATSB10_RS13475 | -
arginine/ornithine antiporter | L-Arginine [extracellular space] + Ornithine [cytosol] ⇌ L-Arginine [cytosol] + Ornithine [extracellular space] | several | - | ATSB10_RS13930 | -
D-xylose transport in via proton symport | H+ [extracellular space] + Xylose [extracellular space] ⇌ H+ [cytosol] + Xylose [cytosol] | several | - | ATSB10_RS13475 or ATSB10_RS04830 | -
D-galactose transport in via proton symport | H+ [extracellular space] + Galactose [extracellular space] ⇌ H+ [cytosol] + Galactose [cytosol] | several | - | ATSB10_RS13475 | -
manganese transport in via proton symport | Mn2+ [extracellular space] + H+ [extracellular space] → Mn2+ [cytosol] + H+ [cytosol] | several | 2.A.55.-.- | - | -